hinokiresinol biosynthesis in an organism or community that the file does not name
Subsystem of Generated from BioCyc Pathway/Genome Database (bernardnguyen/RetSynth), a genome-scale metabolic model of an organism or community that the file does not name. It holds 4 reactions and 2 genes.

- 4-coumaryl alcohol + 4-coumaroyl-CoA -> 4-coumaryl-4-coumarate + CoA in the CCO-CYTOSOL. coumarate acyltransferase (EC 2.3.-.-), no gene assigned.
- 4-coumaryl-4-coumarate -> (7S)-cis-hinokiresinol + CO2 in the CCO-CYTOSOL. RXN-16367, encoded by G-43879 and G-43878.
- 4-coumaryl-4-coumarate -> (7R)-trans-hinokiresinol + CO2 in the CCO-CYTOSOL. RXN-16372, encoded by (G-43879) or (G-43878).
- 4-coumaryl-4-coumarate -> (7S)-trans-hinokiresinol + CO2 in the CCO-CYTOSOL. RXN-16368, encoded by (G-43879) or (G-43878) or ().

Genes: G-43879, G-43878